AGORA2 Streptococcus agalactiae str Gottschalk 999B: Tetrahydrobiopterin metabolism
Organism: Streptococcus agalactiae str Gottschalk 999B
4 reactions and 4 genes.

1. GTP Cyclohydrolase I (GTPCI), EC 3.5.4.16
   GTP + H2O => 7,8-dihydroneopterin 3-triphosphate(4-) + Formate + H+  (cytosol)
   Genes: 1105242.3.726_1.peg

2. Tetrahydrobiopterin-4A-Carbinolamine Dehydratase (THBPT4ACAMDASE)
   4a-hydroxytetrahydrobiopterin => 6,7-dihydrobiopterin + H2O  (cytosol)
   Genes: WP_000403395.1

3. 6, 7-Dihydropteridine Reductase (DHPR), EC 1.5.1.34
   6,7-dihydrobiopterin + H+ + NADH => NAD+ + 5,6,7,8-tetrahydrobiopterin  (cytosol)
   Genes: SAG0216_RS118855 or SAG0216_RS119615

4. NADPH:6, 7-Dihydropteridine Oxidoreductase Ec:1.5.1.34 (r0398)
   6,7-dihydrobiopterin + H+ + NADPH => NADP+ + 5,6,7,8-tetrahydrobiopterin  (cytosol)
   Genes: SAG0216_RS119615 or SAG0216_RS118855